One subsystem of iAN840m (opencobra/cobratoolbox), a genome-scale metabolic model of an organism or community that the file does not name: 5 reactions and 4 genes.

reaction | equation | compartment | EC | gene rule | PMID
haloacid dehalogenase like hydrolase | H2O_H2O + Thiamin monophosphate -> H_H + Phosphate_HO4P + Thiamin_C12H17N4OS | cytosol | 3.1.3.- | (YP2373) or (aceK) | -
dmlz_oxidation | 6 7 Dimethyl 8 1 D ribityl lumazine + Quinone_C6H4O2 -> 7 Hydroxy 6 methyl 8 ribityl lumazine + Hydroquinone_C6H6O2 | cytosol | - | - | -
Pyridoxamine:oxygen oxidoreductase (deaminating) | H2O_H2O + O2_O2 + Pyridoxamine_C8H13N2O2 <-> Hydrogen peroxide + Ammonium_H4N + Pyridoxal_C8H9NO3 | cytosol | 1.4.3.5 | pdxH | -
Pyridoxine:oxygen oxidoreductase (deaminating) | O2_O2 + Pyridoxine_C8H11NO3 <-> Hydrogen peroxide + Pyridoxal_C8H9NO3 | cytosol | 1.4.3.5 | pdxH | -
Riboflavin 5 phosphate phosphohydrolase (acid optimum) | FMN_C17H19N4O9P + H2O_H2O -> Phosphate_HO4P + Riboflavin_C17H20N4O6 | cytosol | 3.1.3.2 | appA | -

Subsystem: Thiamine metabolism